output (mishakula-group/BioEMMA_article): D-xylose degradation V
Organism: an organism or community that the file does not name
3 reactions and 11 genes.

1. 2,5-dioxopentanoate:NADP+ 5-oxidoreductase, EC 1.2.1.3
   H2O + NADP + 2,5-Dioxopentanoate <=> 2 H+ + NADPH + 2-Oxoglutarate  (cytosol)
   Genes: BJKHBEAE_00715 or BJKHBEAE_01515 or BJKHBEAE_02900 or BJKHBEAE_02964 or BJKHBEAE_03328 or BJKHBEAE_03393 or BJKHBEAE_03969 or BJKHBEAE_04001 or BJKHBEAE_04169
   KEGG R00264; MetaNetX MNXR106443

2. D-Xylonolactone lactonohydrolase, EC 3.1.1.110
   H2O + D-Xylonolactone => H+ + D-Xylonate  (cytosol)
   KEGG R02427; MetaNetX MNXR107499

3. D-Xylonate hydro-lyase, EC 4.2.1.82
   D-Xylonate => H2O + 2-Dehydro-3-deoxy-D-xylonate  (cytosol)
   Genes: BJKHBEAE_02198 or BJKHBEAE_04280
   KEGG R02429; MetaNetX MNXR107501